One subsystem of Path2Models BMID000000140717, a genome-scale metabolic model of Desulfotalea psychrophila (strain LSv54 / DSM 12343): 6 reactions and 3 genes.
The model assigns no subsystems; reactions are grouped by the KEGG pathway of their KEGG reaction, so a group may be only a fragment of its pathway. Arrows are two-way because the pipeline did not curate directions.

1. R02670, EC 1.11.1.21, 1.11.1.6
   2 H(+) + 2 hydrogen peroxide + 2 superoxide + Cinnavalininate ⇌ 2 3-hydroxyanthranilate + 4 dioxygen  (intracellular)
   Genes: DP3003
   KEGG R02670

2. 5-hydroxyindoleacetaldehyde:oxygen oxidoreductase, EC 1.2.3.1
   H(+) + (5-hydroxyindol-3-yl)acetate + hydrogen peroxide ⇌ (5-hydroxyindol-3-yl)acetaldehyde + H2O + dioxygen  (intracellular)
   Genes: DP2332
   KEGG R04904

3. 5-Hydroxyindoleacetaldehyde:NAD+ oxidoreductase, EC 1.2.1.3
   2 H(+) + NADH(2-) + (5-hydroxyindol-3-yl)acetate ⇌ (5-hydroxyindol-3-yl)acetaldehyde + H2O + NAD(+)  (intracellular)
   Genes: DP2332
   KEGG R04903

4. Indole-3-acetaldehyde:NAD+ oxidoreductase, EC 1.2.1.3
   H2O + indole-3-acetaldehyde + NAD(+) ⇌ 2 H(+) + NADH(2-) + indole-3-acetate  (intracellular)
   Genes: DP2332
   KEGG R02678

5. 3-(indol-3-yl)pyruvate carboxy-lyase [(2-indol-3-yl)acetaldehyde-forming], EC 4.1.1.43, 4.1.1.74
   H(+) + 3-(indol-3-yl)pyruvate ⇌ CO(2) + indole-3-acetaldehyde  (intracellular)
   Genes: DP2330
   KEGG R01974

6. R04293
   H2O + quinolinate(2-) ⇌ cis,cis-2-amino-3-(3-oxoprop-1-enyl)but-2-enedioate  (intracellular)
   KEGG R04293

Subsystem: Tryptophan metabolism